Lactobacillus delbrueckii subsp. bulgaricus strain Vib44 (Tjmoutinho/Lactobacillus): Tryptophan metabolism
Organism: Lactobacillus delbrueckii subsp. bulgaricus
5 reactions and 2 genes.
The model file names no subsystems; reactions are grouped by the subsystem or pathway that their identifiers have in BiGG, VMH, KEGG or MetaCyc, so a group may be only a fragment of its pathway.

- CO2 + 5-Hydroxykynurenamine <=> H+ + 5-Hydroxykynurenine in the cytosol. 5-Hydroxykynurenamine decarboxy-lyase (EC 4.1.1.28), encoded by 1585_._11_._peg_._455.
- L-Tryptophan + H+ => CO2 + Tryptamine in the cytosol. L-Tryptophan decarboxy-lyase (EC 4.1.1.105, 4.1.1.28), encoded by 1585_._11_._peg_._455.
- H2O + NADP + 5-(2'-Formylethyl)-4,6-dihydroxypicolinate <=> NADPH + 2 H+ + 5-(2'-Carboxyethyl)-4,6-dihydroxypicolinate in the cytosol. rxn03366 (EC 1.2.1.-), encoded by 1585_._11_._peg_._986.
- H2O + NAD + 5-(2'-Formylethyl)-4,6-dihydroxypicolinate <=> NADH + 2 H+ + 5-(2'-Carboxyethyl)-4,6-dihydroxypicolinate in the cytosol. rxn03365 (EC 1.2.1.-), encoded by 1585_._11_._peg_._986.
- H+ + 5-Hydroxy-L-tryptophan <=> CO2 + Serotonin in the cytosol. 5-Hydroxy-L-tryptophan decarboxy-lyase (EC 4.1.1.28), encoded by 1585_._11_._peg_._455.

Genes: 1585_._11_._peg_._455, 1585_._11_._peg_._986